1852390.3 (emmamglass/ProbioticsAndWomensHealth): Citrate cycle (TCA cycle)
Organism: Corynebacterium fournieri
12 reactions and 12 genes.
The model file names no subsystems; reactions are grouped by the subsystem or pathway that their identifiers have in BiGG, VMH, KEGG or MetaCyc, so a group may be only a fragment of its pathway.
The model names genes by KEGG entries, such as cuv:CUREI_02235. These are probably homologs, not this organism's own genes.

reaction | equation | compartment | EC | gene rule | PMID
rxn28116_c: Pyruvic Carboxylase | ATP + Pyruvate + H2CO3 -> ADP + Phosphate + Oxaloacetate + H+ | cytosol | 6.4.1.1 | cuv:CUREI_02235 | -
rxn34245_c: Malate Dehydrogenase (Nad) | L-Malate + NAD <-> NADH + Oxaloacetate + H+ | cytosol | 1.1.1.299, 1.1.1.37 | cuv:CUREI_08880 | -
rxn34204_c: Citrate Synthase | H2O + Acetyl-CoA + Oxaloacetate -> CoA + H+ + Citrate | cytosol | 2.3.3.1, 2.3.3.16, 2.3.3.3 | cuv:CUREI_03435 | -
rxn33231_c: Aconitate Hydratase | Citrate <-> H2O + cis-Aconitate | cytosol | 4.2.1.3, 4.2.1.4 | cuv:CUREI_06285 | -
rxn34304_c: Aconitate Hydratase, Cytoplasmic, Putative / Citrate Hydro-Lyase/Aconitase, Putative | cis-Aconitate + H2O <-> Isocitrate | cytosol | 4.2.1.3 | cuv:CUREI_06285 | -
rxn32171_c: Isocitrate:Nadp+ Oxidoreductase | Isocitrate + NADP <-> NADPH + H+ + Oxalosuccinate | cytosol | 1.1.1.42 | cuv:CUREI_02130 | -
rxn25051_c: IDH (ambiguous) | Oxalosuccinate + H+ -> CO2 + 2-Oxoglutarate | cytosol | 1.1.1.42, 4.1.1.- | cuv:CUREI_02130 | -
rxn31217_c: 2-Oxoglutarate Dehydrogenase E1 Component, Putative / Oxoglutarate Decarboxylase, Putative / Alpha-Ketoglutaric Dehydrogenase, Putative | 2-Oxoglutarate + TPP + H+ -> 3-Carboxy-1-hydroxypropyl-ThPP + CO2 | cytosol | 1.2.4.2 | cgl:NCgl1084 | -
rxn31243_c: 2-oxoglutarate dehydrogenase E1 component, putative / oxoglutarate decarboxylase, putative / alpha-ketoglutaric dehydrogenase, putative | 3-Carboxy-1-hydroxypropyl-ThPP + Enzyme N6-(lipoyl)lysine <-> TPP + S-Succinyldihydrolipoamide-E | cytosol | 1.2.4.2 | cgl:NCgl1084 | -
rxn31235_c: 2-oxoacid dehydrogenase family protein | Succinyl-CoA + Dihydrolipoamide-E <-> S-Succinyldihydrolipoamide-E + CoA | cytosol | 2.3.1.61 | cuv:CUREI_08105 | -
rxn30643_c: Complex_II | Succinate + Q <-> QH2 + Fumarate | cytosol | 1.3.5.1 | cuv:CUREI_00930 or caba:SBC2_75270 or cuv:CUREI_00925 or cuv:CUREI_00935 | -
rxn33856_c: Fumarate Hydratase | L-Malate <-> H2O + Fumarate | cytosol | 4.2.1.2 | cuv:CUREI_04245 | -

Genes: cuv:CUREI_02235, cuv:CUREI_02130, cuv:CUREI_08880, cuv:CUREI_00930, caba:SBC2_75270, cuv:CUREI_00925, cuv:CUREI_00935, cuv:CUREI_08105, cuv:CUREI_04245, cuv:CUREI_06285, cgl:NCgl1084, cuv:CUREI_03435